Genome-scale model of Yarrowia lipolytica W29 (yhong075-sketch/iyali26_gem): Fatty acid biosynthesis
Organism: Yarrowia lipolytica
17 reactions and 9 genes.

reaction | equation | compartment | EC | gene rule | PMID
acetyl-Coa carboxylase | ATP + acetyl-CoA + bicarbonate + H+_p+1 => phosphate + ADP + malonyl-CoA | mitochondria | 6.4.1.2 | YALI1_C15991g [YALI1C15991g] | -
malonyl-CoA-ACP transacylase | ACP1 + malonyl-CoA <=> CoA + carboxyacetyl-ACP | mitochondria | 2.3.1.39 | YALI1_E22262g [YALI1E22262g] | -
B-ketoacyl-ACP synthase (acetoacetyl-ACP) | H+_p+1 + acetyl-ACP + carboxyacetyl-ACP => CO2 + ACP1 + acetoacetyl-ACP | mitochondria | - | YALI1_F38317g [YALI1F38317g] and YALI1_D18037g [YALI1D18037g] | -
3-oxoacyl-ACP reductase (3-hydroxybutanoyl-ACP) | H+_p+1 + NADPH + acetoacetyl-ACP => NADP(+)_C21H28N7O17P3 + 3-hydroxybutanoyl-ACP | mitochondria | - | YALI1_F37498g [YALI1F37498g] | -
3-hydroxyacyl-thioester dehydratase (trans-but-2-enoyl-ACP) | 3-hydroxybutanoyl-ACP <=> H2O + trans-but-2-enoyl-ACP | mitochondria | - | COBRAProtein75 [YALI1A20089g] | -
enoyl-ACP reductase (butanoyl-ACP) | H+_p+1 + NADPH + trans-but-2-enoyl-ACP => NADP(+)_C21H28N7O17P3 + butanoyl-ACP | mitochondria | 1.3.1.104 | COBRAProtein76 [YALI1C26939g] | -
B-ketoacyl-ACP synthase (3-oxo-hexanoyl-ACP) | H+_p+1 + carboxyacetyl-ACP + butanoyl-ACP => CO2 + ACP1 + 3-oxo-hexanoyl-ACP | mitochondria | - | YALI1_F38317g [YALI1F38317g] and YALI1_D18037g [YALI1D18037g] | -
3-oxoacyl-ACP reductase (3-hydroxyhexanoyl-ACP) | H+_p+1 + NADPH + 3-oxo-hexanoyl-ACP => NADP(+)_C21H28N7O17P3 + 3-hydroxyhexanoyl-ACP | mitochondria | - | YALI1_F37498g [YALI1F37498g] | -
3-hydroxyacyl-thioester dehydratase (trans-hex-2-enoyl-ACP) | 3-hydroxyhexanoyl-ACP <=> H2O + trans-hex-2-enoyl-ACP | mitochondria | - | COBRAProtein75 [YALI1A20089g] | -
enoyl-ACP reductase (hexanoyl-ACP) | H+_p+1 + NADPH + trans-hex-2-enoyl-ACP => NADP(+)_C21H28N7O17P3 + hexanoyl-ACP | mitochondria | 1.3.1.104 | COBRAProtein76 [YALI1C26939g] | -
B-ketoacyl-ACP synthase (3-oxo-octanoyl-ACP) | H+_p+1 + carboxyacetyl-ACP + hexanoyl-ACP => CO2 + ACP1 + 3-oxo-octanoyl-ACP | mitochondria | - | YALI1_F38317g [YALI1F38317g] and YALI1_D18037g [YALI1D18037g] | -
3-oxoacyl-ACP reductase (3-hydroxyoctanoyl-ACP) | H+_p+1 + NADPH + 3-oxo-octanoyl-ACP => NADP(+)_C21H28N7O17P3 + 3-hydroxyoctanoyl-ACP | mitochondria | - | YALI1_F37498g [YALI1F37498g] | -
3-hydroxyacyl-thioester dehydratase (trans-oct-2-enoyl-ACP) | 3-hydroxyoctanoyl-ACP <=> H2O + trans-oct-2-enoyl-ACP | mitochondria | - | COBRAProtein75 [YALI1A20089g] | -
enoyl-ACP reductase (octanoyl-ACP) | H+_p+1 + NADPH + trans-oct-2-enoyl-ACP => NADP(+)_C21H28N7O17P3 + octanoyl-ACP | mitochondria | 1.3.1.104 | COBRAProtein76 [YALI1C26939g] | -
acetyl-CoA ACP transacylase | acetyl-CoA + ACP1 <=> CoA + acetyl-ACP | mitochondria | 2.3.1.38, 1.3.1.104, 2.3.1.39 | (YALI1_F38317g [YALI1F38317g] and COBRAProtein75 [YALI1A20089g] and COBRAProtein76 [YALI1C26939g] and YALI1_D18037g [YALI1D18037g]) or (YALI1_D32594g [YALI1D32594g] and YALI1_F37498g [YALI1F37498g] and YALI1_E22262g [YALI1E22262g]) | -
acetyl-CoA carboxylase | acetyl-CoA + ATP + bicarbonate + H+_p+1 => phosphate + ADP + malonyl-CoA | cytoplasm | 6.4.1.2 | YALI1_C15991g [YALI1C15991g] and YALI1_E35955g [YALI1E35955g] | -
Acetyl-CoA:malonate CoA-transferase | acetyl-CoA + malonate + 2 H+_p+1 <=> acetate + malonyl-CoA | cytoplasm | 2.8.3.3 | - | -

Genes: YALI1_F38317g, COBRAProtein75, COBRAProtein76, YALI1_D18037g, YALI1_D32594g, YALI1_F37498g, YALI1_E22262g, YALI1_C15991g, YALI1_E35955g